# Glycerophospholipid metabolism - Pseudomonas putida GB-1
KEGG pathway ppg00564
Organism: Pseudomonas putida GB-1 (Prokaryotes > Bacteria > other Gammaproteobacteria > Pseudomonas)
The steps and any description are KEGG's general ones. This genome's genes are matched to them by orthology.
Class: Metabolism > Lipid metabolism

## Phosphatidylethanolamine (PE) biosynthesis, PA => PS => PE (module M00093, complete in this genome)
(1) Phosphatidate => CDP-diacylglycerol. CTP + Phosphatidate <=> Diphosphate + CDP-diacylglycerol (R01799, EC 2.7.7.41). Catalysed by phosphatidate cytidylyltransferase: PputGB1_1151.
(2) CDP-diacylglycerol => Phosphatidylserine. CDP-diacylglycerol + L-Serine <=> CMP + Phosphatidylserine (R01800, EC 2.7.8.8). Catalysed by CDP-diacylglycerol---serine O-phosphatidyltransferase: PputGB1_2235; CDP-diacylglycerol---serine O-phosphatidyltransferase: PputGB1_4675.
(3) Phosphatidylserine => Phosphatidylethanolamine. Phosphatidylserine <=> Phosphatidylethanolamine + CO2 (R02055, EC 4.1.1.65). Catalysed by phosphatidylserine decarboxylase: PputGB1_4961.

## Further reactions
* 1,2-Diacyl-sn-glycerol => Phosphatidate. ATP + 1,2-Diacyl-sn-glycerol <=> ADP + Phosphatidate (R02240, EC 2.7.1.107). Catalysed by diacylglycerol kinase (ATP): PputGB1_1238.
* sn-Glycero-3-phosphocholine => sn-Glycerol 3-phosphate + Choline. sn-Glycero-3-phosphocholine + H2O <=> Choline + sn-Glycerol 3-phosphate (R01030, EC 3.1.4.46). Catalysed by glycerophosphoryl diester phosphodiesterase: PputGB1_1693.
* sn-Glycerol 3-phosphate <=> Glycerone phosphate. sn-Glycerol 3-phosphate + NAD+ <=> Glycerone phosphate + NADH + H+ (R00842, EC 1.1.1.94). Catalysed by glycerol-3-phosphate dehydrogenase (NAD(P)+): PputGB1_3741.
* 1-Acyl-sn-glycerol 3-phosphate => Phosphatidate. Phosphatidate + CoA <=> 1-Acyl-sn-glycerol 3-phosphate + Acyl-CoA (R02241, EC 2.3.1.51). Catalysed by 1-acyl-sn-glycerol-3-phosphate acyltransferase: PputGB1_0074, PputGB1_1422.
* sn-Glycerol 3-phosphate <=> Glycerone phosphate. sn-Glycerol 3-phosphate + NADP+ <=> Glycerone phosphate + NADPH + H+ (R00844, EC 1.1.1.94). Catalysed by glycerol-3-phosphate dehydrogenase (NAD(P)+): PputGB1_3741.
* sn-Glycerol 3-phosphate <=> Glycerone phosphate. sn-Glycerol 3-phosphate + FAD <=> Glycerone phosphate + FADH2 (R00848, EC 1.1.5.3). Catalysed by glycerol-3-phosphate dehydrogenase: PputGB1_4339.
* sn-Glycerol 3-phosphate => 1-Acyl-sn-glycerol 3-phosphate. sn-Glycerol 3-phosphate + Acyl-CoA <=> 1-Acyl-sn-glycerol 3-phosphate + CoA (R00851, EC 2.3.1.15). Catalysed by glycerol-3-phosphate O-acyltransferase: PputGB1_1126.
* sn-Glycerol 3-phosphate => 1-Acyl-sn-glycerol 3-phosphate. Acyl phosphate + sn-Glycerol 3-phosphate <=> 1-Acyl-sn-glycerol 3-phosphate + Orthophosphate (R12241, EC 2.3.1.275). Catalysed by acyl phosphate:glycerol-3-phosphate acyltransferase: PputGB1_0422.
* Ethanolamine <=> Acetaldehyde. Ethanolamine <=> Acetaldehyde + Ammonia (R00749, EC 4.3.1.7). Catalysed by ethanolamine ammonia-lyase large subunit: PputGB1_0588; ethanolamine ammonia-lyase small subunit: PputGB1_0587.
* sn-Glycero-3-phosphoethanolamine => Ethanolamine + sn-Glycerol 3-phosphate. sn-Glycero-3-phosphoethanolamine + H2O <=> Ethanolamine + sn-Glycerol 3-phosphate (R01470, EC 3.1.4.46). Catalysed by glycerophosphoryl diester phosphodiesterase: PputGB1_1693.
* CDP-diacylglycerol => Phosphatidylglycerophosphate. CDP-diacylglycerol + sn-Glycerol 3-phosphate <=> CMP + Phosphatidylglycerophosphate (R01801, EC 2.7.8.5). Catalysed by CDP-diacylglycerol---glycerol-3-phosphate 3-phosphatidyltransferase: PputGB1_3670.
* Phosphatidylglycerophosphate => Phosphatidylglycerol. Phosphatidylglycerophosphate + H2O <=> Phosphatidylglycerol + Orthophosphate (R02029, EC 3.1.3.27). Catalysed by phosphatidylglycerophosphatase A: PputGB1_0566.
* Phosphatidylglycerol => Cardiolipin. 2 Phosphatidylglycerol <=> Cardiolipin + Glycerol (R07390, EC 2.7.8.-). Catalysed by cardiolipin synthase A/B: PputGB1_5414, PputGB1_2632.
* Phosphatidylglycerol => Cardiolipin. Phosphatidylglycerol + Phosphatidylethanolamine <=> Cardiolipin + Ethanolamine (R11062, EC 2.7.8.-). Catalysed by cardiolipin synthase C: PputGB1_5328.

## Modules complete in this genome
* Phosphatidylethanolamine (PE) biosynthesis, PA => PS => PE (M00093)
